model_Bpertussis_diamond_auto (BioSystemsUM/merlinv4_paper): Transporters pathway (part 3 of 3)
Organism: an organism or community that the file does not name
369 reactions and 112 genes.

- H2O [inside] + ATP [inside] + L-Lysine [inside] → ADP [inside] + L-Lysine [outside] + Orthophosphate [inside]. 1.0 H2O (in) + 1.0 ATP (in) + 1.0 L-Lysine (in) => 1.0 ADP (in) + 1.0 Orthophosphate (in) + 1.0 L-Lysine (out), encoded by BP3829 and BP3830 and BP0558 and BP3828.
- L-Lysine [outside] + H+ [outside] → H+ [inside] + L-Lysine [inside]. 1.0 L-Lysine (out) + 1.0 H+ (out) => 1.0 H+ (in) + 1.0 L-Lysine (in), encoded by BP1123.
- H2O [inside] + O-Phospho-L-homoserine [outside] + ATP [inside] → ADP [inside] + Orthophosphate [inside] + O-Phospho-L-homoserine [inside]. 1.0 H2O (in) + 1.0 ATP (in) + 1.0 O-Phospho-L-homoserine (out) => 1.0 ADP (in) + 1.0 Orthophosphate (in) + 1.0 O-Phospho-L-homoserine (in), encoded by (BP1575 and BP1364 and BP1363) or (BP3829 and BP3830 and BP0558 and BP3828).
- H2O [inside] + ATP [inside] + O-Phospho-L-homoserine [inside] → O-Phospho-L-homoserine [outside] + ADP [inside] + Orthophosphate [inside]. 1.0 H2O (in) + 1.0 ATP (in) + 1.0 O-Phospho-L-homoserine (in) => 1.0 ADP (in) + 1.0 Orthophosphate (in) + 1.0 O-Phospho-L-homoserine (out), encoded by BP3829 and BP3830 and BP0558 and BP3828.
- L-Cystine [inside] → L-Cystine [outside]. 1.0 L-Cystine (in) => 1.0 L-Cystine (out), encoded by BP2408.
- H2O [inside] + ATP [inside] + L-Cystine [outside] → ADP [inside] + L-Cystine [inside] + Orthophosphate [inside]. 1.0 H2O (in) + 1.0 L-Cystine (out) + 1.0 ATP (in) => 1.0 ADP (in) + 1.0 Orthophosphate (in) + 1.0 L-Cystine (in), encoded by (BP1575 and BP1364 and BP1363) or (BP1364 and BP1363 and BP1855) or (BP3829 and BP3830 and BP0558 and BP3828).
- H2O [inside] + ATP [inside] + L-Cystine [inside] → ADP [inside] + Orthophosphate [inside] + L-Cystine [outside]. 1.0 H2O (in) + 1.0 ATP (in) + 1.0 L-Cystine (in) => 1.0 L-Cystine (out) + 1.0 ADP (in) + 1.0 Orthophosphate (in), encoded by BP3829 and BP3830 and BP0558 and BP3828.
- Tetrathionate [outside] → Tetrathionate [inside]. 1.0 Tetrathionate (out) => 1.0 Tetrathionate (in), encoded by BP0367.
- Tetrathionate [inside] ⇌ Tetrathionate [outside]. 1.0 Tetrathionate (in) <=> 1.0 Tetrathionate (out), encoded by BP2499 or BP1803.
- HCO3- [inside] ⇌ HCO3- [outside]. 1.0 HCO3- (in) <=> 1.0 HCO3- (out), encoded by BP2499 or BP1803.
- HCO3- [outside] → HCO3- [inside]. 1.0 HCO3- (out) => 1.0 HCO3- (in), encoded by BP0367.
- Molybdate [inside] ⇌ Molybdate [outside]. 1.0 Molybdate (in) <=> 1.0 Molybdate (out), encoded by BP2499 or BP1803.
- Molybdate [outside] → Molybdate [inside]. 1.0 Molybdate (out) => 1.0 Molybdate (in), encoded by BP0367.
- H+ [outside] + Delta1-Pyrroline-5-carboxylate [outside] → H+ [inside] + Delta1-Pyrroline-5-carboxylate [inside]. 1.0 Delta1-Pyrroline-5-carboxylate (out) + 1.0 H+ (out) => 1.0 H+ (in) + 1.0 Delta1-Pyrroline-5-carboxylate (in), encoded by BP1704.
- Delta1-Pyrroline-5-carboxylate [inside] + H+ [outside] → H+ [inside] + Delta1-Pyrroline-5-carboxylate [outside]. 1.0 Delta1-Pyrroline-5-carboxylate (in) + 1.0 H+ (out) => 1.0 H+ (in) + 1.0 Delta1-Pyrroline-5-carboxylate (out), encoded by BP2742.
- H2O [inside] + ATP [inside] + N-Acetyl-L-citrulline [inside] → N-Acetyl-L-citrulline [outside] + ADP [inside] + Orthophosphate [inside]. 1.0 H2O (in) + 1.0 N-Acetyl-L-citrulline (in) + 1.0 ATP (in) => 1.0 N-Acetyl-L-citrulline (out) + 1.0 ADP (in) + 1.0 Orthophosphate (in), encoded by BP3829 and BP3830 and BP0558 and BP3828.
- H2O [inside] + N-Acetyl-L-citrulline [outside] + ATP [inside] → ADP [inside] + Orthophosphate [inside] + N-Acetyl-L-citrulline [inside]. 1.0 H2O (in) + 1.0 N-Acetyl-L-citrulline (out) + 1.0 ATP (in) => 1.0 N-Acetyl-L-citrulline (in) + 1.0 ADP (in) + 1.0 Orthophosphate (in), encoded by (BP1575 and BP1364 and BP1363) or (BP3829 and BP3830 and BP0558 and BP3828).
- Hydrochloric acid [outside] → Hydrochloric acid [inside]. 1.0 Hydrochloric acid (out) => 1.0 Hydrochloric acid (in), encoded by BP0367.
- Hydrochloric acid [inside] ⇌ Hydrochloric acid [outside]. 1.0 Hydrochloric acid (in) <=> 1.0 Hydrochloric acid (out), encoded by BP2499 or BP1803 or BP1226.
- H2O [inside] + ATP [inside] + meso-2,6-Diaminoheptanedioate [outside] → meso-2,6-Diaminoheptanedioate [inside] + ADP [inside] + Orthophosphate [inside]. 1.0 H2O (in) + 1.0 meso-2,6-Diaminoheptanedioate (out) + 1.0 ATP (in) => 1.0 meso-2,6-Diaminoheptanedioate (in) + 1.0 ADP (in) + 1.0 Orthophosphate (in), encoded by (BP1575 and BP1364 and BP1363) or (BP3829 and BP3830 and BP0558 and BP3828).
- H2O [inside] + meso-2,6-Diaminoheptanedioate [inside] + ATP [inside] → ADP [inside] + meso-2,6-Diaminoheptanedioate [outside] + Orthophosphate [inside]. 1.0 H2O (in) + 1.0 meso-2,6-Diaminoheptanedioate (in) + 1.0 ATP (in) => 1.0 meso-2,6-Diaminoheptanedioate (out) + 1.0 ADP (in) + 1.0 Orthophosphate (in), encoded by BP3829 and BP3830 and BP0558 and BP3828.
- H+ [outside] + Carbamate [inside] → Carbamate [outside] + H+ [inside]. 1.0 Carbamate (in) + 1.0 H+ (out) => 1.0 Carbamate (out) + 1.0 H+ (in), encoded by BP2742.
- H2O [inside] + Carbamate [outside] + ATP [inside] → ADP [inside] + Carbamate [inside] + Orthophosphate [inside]. 1.0 H2O (in) + 1.0 Carbamate (out) + 1.0 ATP (in) => 1.0 Carbamate (in) + 1.0 ADP (in) + 1.0 Orthophosphate (in), encoded by (BP1575 and BP1364 and BP1363) or (BP3829 and BP3830 and BP0558 and BP3828).
- H+ [outside] + L-Tyrosine [outside] → H+ [inside] + L-Tyrosine [inside]. 1.0 L-Tyrosine (out) + 1.0 H+ (out) => 1.0 H+ (in) + 1.0 L-Tyrosine (in), encoded by BP1123.
- H2O [inside] + L-Tyrosine [inside] + ATP [inside] → ADP [inside] + Orthophosphate [inside] + L-Tyrosine [outside]. 1.0 H2O (in) + 1.0 ATP (in) + 1.0 L-Tyrosine (in) => 1.0 ADP (in) + 1.0 Orthophosphate (in) + 1.0 L-Tyrosine (out), encoded by BP3829 and BP3830 and BP0558 and BP3828.
- H2O [inside] + ATP [inside] + L-Tyrosine [outside] → ADP [inside] + L-Tyrosine [inside] + Orthophosphate [inside]. 1.0 H2O (in) + 1.0 ATP (in) + 1.0 L-Tyrosine (out) => 1.0 ADP (in) + 1.0 Orthophosphate (in) + 1.0 L-Tyrosine (in), encoded by (BP1277 and BP1276 and BP1285 and BP1273 and BP1275 and BP1274) or (BP3829 and BP3830 and BP0558 and BP3828) or (BP1575 and BP1364 and BP1363) or (BP3829 and BP3830 and BP3831 and BP3828).
- H2O [inside] + ATP [inside] + 3,4-Dihydroxy-L-phenylalanine [inside] → ADP [inside] + 3,4-Dihydroxy-L-phenylalanine [outside] + Orthophosphate [inside]. 1.0 H2O (in) + 1.0 ATP (in) + 1.0 3,4-Dihydroxy-L-phenylalanine (in) => 1.0 ADP (in) + 1.0 3,4-Dihydroxy-L-phenylalanine (out) + 1.0 Orthophosphate (in), encoded by BP3829 and BP3830 and BP0558 and BP3828.
- H2O [inside] + 3,4-Dihydroxy-L-phenylalanine [outside] + ATP [inside] → ADP [inside] + Orthophosphate [inside] + 3,4-Dihydroxy-L-phenylalanine [inside]. 1.0 H2O (in) + 1.0 ATP (in) + 1.0 3,4-Dihydroxy-L-phenylalanine (out) => 1.0 3,4-Dihydroxy-L-phenylalanine (in) + 1.0 ADP (in) + 1.0 Orthophosphate (in), encoded by (BP1575 and BP1364 and BP1363) or (BP3829 and BP3830 and BP0558 and BP3828).
- H2O [inside] + ATP [inside] + L-3-Aminoisobutanoate [outside] → ADP [inside] + L-3-Aminoisobutanoate [inside] + Orthophosphate [inside]. 1.0 H2O (in) + 1.0 ATP (in) + 1.0 L-3-Aminoisobutanoate (out) => 1.0 L-3-Aminoisobutanoate (in) + 1.0 ADP (in) + 1.0 Orthophosphate (in), encoded by (BP1575 and BP1364 and BP1363) or (BP3829 and BP3830 and BP0558 and BP3828).
- H2O [inside] + ATP [inside] + L-3-Aminoisobutanoate [inside] → ADP [inside] + L-3-Aminoisobutanoate [outside] + Orthophosphate [inside]. 1.0 H2O (in) + 1.0 ATP (in) + 1.0 L-3-Aminoisobutanoate (in) => 1.0 ADP (in) + 1.0 L-3-Aminoisobutanoate (out) + 1.0 Orthophosphate (in), encoded by BP3829 and BP3830 and BP0558 and BP3828.
- D-Gluconic acid [inside] + H+ [outside] → H+ [inside] + D-Gluconic acid [outside]. 1.0 D-Gluconic acid (in) + 1.0 H+ (out) => 1.0 D-Gluconic acid (out) + 1.0 H+ (in), encoded by BP2742.
- H+ [outside] + D-Gluconic acid [outside] → H+ [inside] + D-Gluconic acid [inside]. 1.0 D-Gluconic acid (out) + 1.0 H+ (out) => 1.0 D-Gluconic acid (in) + 1.0 H+ (in), encoded by BP1704.
- H2O [inside] + ATP [inside] + beta-Alanine [inside] → ADP [inside] + Orthophosphate [inside] + beta-Alanine [outside]. 1.0 H2O (in) + 1.0 beta-Alanine (in) + 1.0 ATP (in) => 1.0 beta-Alanine (out) + 1.0 ADP (in) + 1.0 Orthophosphate (in), encoded by BP3829 and BP3830 and BP0558 and BP3828.
- H2O [inside] + ATP [inside] + beta-Alanine [outside] → ADP [inside] + beta-Alanine [inside] + Orthophosphate [inside]. 1.0 H2O (in) + 1.0 beta-Alanine (out) + 1.0 ATP (in) => 1.0 beta-Alanine (in) + 1.0 ADP (in) + 1.0 Orthophosphate (in), encoded by (BP1575 and BP1364 and BP1363) or (BP3829 and BP3830 and BP0558 and BP3828).
- H2O [inside] + ATP [inside] + L-Asparagine [outside] → L-Asparagine [inside] + ADP [inside] + Orthophosphate [inside]. 1.0 H2O (in) + 1.0 ATP (in) + 1.0 L-Asparagine (out) => 1.0 L-Asparagine (in) + 1.0 ADP (in) + 1.0 Orthophosphate (in), encoded by (BP3829 and BP3830 and BP0558 and BP3828) or (BP1575 and BP1364 and BP1363).
- H2O [inside] + L-Asparagine [inside] + ATP [inside] → ADP [inside] + L-Asparagine [outside] + Orthophosphate [inside]. 1.0 H2O (in) + 1.0 ATP (in) + 1.0 L-Asparagine (in) => 1.0 L-Asparagine (out) + 1.0 ADP (in) + 1.0 Orthophosphate (in), encoded by BP3829 and BP3830 and BP0558 and BP3828.
- L-Asparagine [outside] + H+ [outside] → L-Asparagine [inside] + H+ [inside]. 1.0 L-Asparagine (out) + 1.0 H+ (out) => 1.0 L-Asparagine (in) + 1.0 H+ (in), encoded by BP1123.
- H2O [inside] + ATP [inside] + L-Leucine [inside] → ADP [inside] + L-Leucine [outside] + Orthophosphate [inside]. 1.0 H2O (in) + 1.0 L-Leucine (in) + 1.0 ATP (in) => 1.0 L-Leucine (out) + 1.0 ADP (in) + 1.0 Orthophosphate (in), encoded by BP3829 and BP3830 and BP0558 and BP3828.
- L-Leucine [outside] + H+ [outside] → H+ [inside] + L-Leucine [inside]. 1.0 L-Leucine (out) + 1.0 H+ (out) => 1.0 L-Leucine (in) + 1.0 H+ (in), encoded by BP1123.
- H2O [inside] + N-Acetylornithine [outside] + ATP [inside] → ADP [inside] + Orthophosphate [inside] + N-Acetylornithine [inside]. 1.0 H2O (in) + 1.0 ATP (in) + 1.0 N-Acetylornithine (out) => 1.0 N-Acetylornithine (in) + 1.0 ADP (in) + 1.0 Orthophosphate (in), encoded by (BP1575 and BP1364 and BP1363) or (BP3829 and BP3830 and BP0558 and BP3828).
- H2O [inside] + ATP [inside] + N-Acetylornithine [inside] → N-Acetylornithine [outside] + ADP [inside] + Orthophosphate [inside]. 1.0 H2O (in) + 1.0 ATP (in) + 1.0 N-Acetylornithine (in) => 1.0 ADP (in) + 1.0 Orthophosphate (in) + 1.0 N-Acetylornithine (out), encoded by BP3829 and BP3830 and BP0558 and BP3828.
- H2O [inside] + Phosphatidylglycerol [outside] + ATP [inside] → Phosphatidylglycerol [inside] + ADP [inside] + Orthophosphate [inside]. 1.0 H2O (in) + 1.0 ATP (in) + 1.0 Phosphatidylglycerol (out) => 1.0 ADP (in) + 1.0 Orthophosphate (in) + 1.0 Phosphatidylglycerol (in), encoded by BP1281 and BP1284 and BP1283 and BP1282.
- Phosphatidylglycerol [inside] + H+ [outside] → Phosphatidylglycerol [outside] + H+ [inside]. 1.0 Phosphatidylglycerol (in) + 1.0 H+ (out) => 1.0 H+ (in) + 1.0 Phosphatidylglycerol (out), encoded by BP2290.
- H2O [inside] + Phosphatidylglycerol [outside] + ATP [inside] → Phosphatidylglycerol [inside] + ADP [inside] + Orthophosphate [inside]. 1.0 H2O (in) + 1.0 ATP (in) + 1.0 Phosphatidylglycerol (out) => 1.0 ADP (in) + 1.0 Orthophosphate (in) + 1.0 Phosphatidylglycerol (in), encoded by BP1281 and BP1284 and BP1283 and BP1282.
- H2O [inside] + Phosphatidylglycerol [inside] + ATP [inside] → Phosphatidylglycerol [outside] + ADP [inside] + Orthophosphate [inside]. 1.0 H2O (in) + 1.0 ATP (in) + 1.0 Phosphatidylglycerol (in) => 1.0 ADP (in) + 1.0 Orthophosphate (in) + 1.0 Phosphatidylglycerol (out), encoded by (BP2179 and BP2178) or BP2321.
- H2O [inside] + Phosphatidylglycerol [outside] + ATP [inside] → Phosphatidylglycerol [inside] + ADP [inside] + Orthophosphate [inside]. 1.0 H2O (in) + 1.0 ATP (in) + 1.0 Phosphatidylglycerol (out) => 1.0 ADP (in) + 1.0 Orthophosphate (in) + 1.0 Phosphatidylglycerol (in), encoded by BP1281 and BP1284 and BP1283 and BP1282.
- Phosphatidylglycerol [inside] + H+ [outside] → Phosphatidylglycerol [outside] + H+ [inside]. 1.0 Phosphatidylglycerol (in) + 1.0 H+ (out) => 1.0 H+ (in) + 1.0 Phosphatidylglycerol (out), encoded by BP2290.
- H2O [inside] + ATP [inside] + threo-3-Hydroxy-L-aspartate [inside] → ADP [inside] + threo-3-Hydroxy-L-aspartate [outside] + Orthophosphate [inside]. 1.0 H2O (in) + 1.0 threo-3-Hydroxy-L-aspartate (in) + 1.0 ATP (in) => 1.0 ADP (in) + 1.0 Orthophosphate (in) + 1.0 threo-3-Hydroxy-L-aspartate (out), encoded by BP3829 and BP3830 and BP0558 and BP3828.
- H2O [inside] + ATP [inside] + threo-3-Hydroxy-L-aspartate [outside] → ADP [inside] + threo-3-Hydroxy-L-aspartate [inside] + Orthophosphate [inside]. 1.0 H2O (in) + 1.0 ATP (in) + 1.0 threo-3-Hydroxy-L-aspartate (out) => 1.0 threo-3-Hydroxy-L-aspartate (in) + 1.0 ADP (in) + 1.0 Orthophosphate (in), encoded by (BP1575 and BP1364 and BP1363) or (BP3829 and BP3830 and BP0558 and BP3828).
- Superoxide [inside] ⇌ Superoxide [outside]. 1.0 Superoxide (in) <=> 1.0 Superoxide (out), encoded by BP2499 or BP1803.
- Superoxide [outside] → Superoxide [inside]. 1.0 Superoxide (out) => 1.0 Superoxide (in), encoded by BP0367.
- H2O [inside] + Glutathione [outside] + ATP [inside] → ADP [inside] + Orthophosphate [inside] + Glutathione [inside]. 1.0 H2O (in) + 1.0 ATP (in) + 1.0 Glutathione (out) => 1.0 Glutathione (in) + 1.0 ADP (in) + 1.0 Orthophosphate (in), encoded by (BP2396 and BP3858 and BP3859 and BP2394 and BP2691) or (BP2396 and BP2397 and BP2394 and BP2395).
- H2O [inside] + ATP [inside] + Glutathione [inside] → Glutathione [outside] + ADP [inside] + Orthophosphate [inside]. 1.0 H2O (in) + 1.0 Glutathione (in) + 1.0 ATP (in) => 1.0 ADP (in) + 1.0 Orthophosphate (in) + 1.0 Glutathione (out), encoded by (BP0262 and BP0263) or BP2138 or BP0899.
- Triphosphate [inside] ⇌ Triphosphate [outside]. 1.0 Triphosphate (in) <=> 1.0 Triphosphate (out), encoded by BP2499 or BP1803.
- Triphosphate [outside] → Triphosphate [inside]. 1.0 Triphosphate (out) => 1.0 Triphosphate (in), encoded by BP0367.
- H2O [inside] + ATP [inside] + S-Adenosyl-L-methionine [inside] → ADP [inside] + S-Adenosyl-L-methionine [outside] + Orthophosphate [inside]. 1.0 H2O (in) + 1.0 ATP (in) + 1.0 S-Adenosyl-L-methionine (in) => 1.0 ADP (in) + 1.0 Orthophosphate (in) + 1.0 S-Adenosyl-L-methionine (out), encoded by BP3829 and BP3830 and BP0558 and BP3828.
- H2O [inside] + ATP [inside] + S-Adenosyl-L-methionine [outside] → ADP [inside] + S-Adenosyl-L-methionine [inside] + Orthophosphate [inside]. 1.0 H2O (in) + 1.0 ATP (in) + 1.0 S-Adenosyl-L-methionine (out) => 1.0 S-Adenosyl-L-methionine (in) + 1.0 ADP (in) + 1.0 Orthophosphate (in), encoded by (BP1575 and BP1364 and BP1363) or (BP3829 and BP3830 and BP0558 and BP3828).
- H2O [inside] + ATP [inside] + L-Pyrrolysine [inside] → L-Pyrrolysine [outside] + ADP [inside] + Orthophosphate [inside]. 1.0 H2O (in) + 1.0 ATP (in) + 1.0 L-Pyrrolysine (in) => 1.0 ADP (in) + 1.0 Orthophosphate (in) + 1.0 L-Pyrrolysine (out), encoded by BP3829 and BP3830 and BP0558 and BP3828.
- H2O [inside] + L-Pyrrolysine [outside] + ATP [inside] → ADP [inside] + Orthophosphate [inside] + L-Pyrrolysine [inside]. 1.0 H2O (in) + 1.0 ATP (in) + 1.0 L-Pyrrolysine (out) => 1.0 L-Pyrrolysine (in) + 1.0 ADP (in) + 1.0 Orthophosphate (in), encoded by (BP1575 and BP1364 and BP1363) or (BP3829 and BP3830 and BP0558 and BP3828).
- Thiosulfate [outside] → Thiosulfate [inside]. 1.0 Thiosulfate (out) => 1.0 Thiosulfate (in), encoded by BP0367.
- Thiosulfate [inside] ⇌ Thiosulfate [outside]. 1.0 Thiosulfate (in) <=> 1.0 Thiosulfate (out), encoded by BP2499 or BP1803.
- H+ [outside] + L-Threonine [outside] → L-Threonine [inside] + H+ [inside]. 1.0 L-Threonine (out) + 1.0 H+ (out) => 1.0 L-Threonine (in) + 1.0 H+ (in), encoded by BP1123.
- H2O [inside] + L-Threonine [inside] + ATP [inside] → ADP [inside] + L-Threonine [outside] + Orthophosphate [inside]. 1.0 H2O (in) + 1.0 ATP (in) + 1.0 L-Threonine (in) => 1.0 ADP (in) + 1.0 Orthophosphate (in) + 1.0 L-Threonine (out), encoded by BP3829 and BP3830 and BP0558 and BP3828.
- H2O [inside] + ATP [inside] + L-Threonine [outside] → L-Threonine [inside] + ADP [inside] + Orthophosphate [inside]. 1.0 H2O (in) + 1.0 ATP (in) + 1.0 L-Threonine (out) => 1.0 L-Threonine (in) + 1.0 ADP (in) + 1.0 Orthophosphate (in), encoded by (BP3829 and BP3830 and BP0558 and BP3828) or (BP1276 and BP1285 and BP1273 and BP1275 and BP1274) or (BP1575 and BP1364 and BP1363) or (BP3829 and BP3830 and BP3831 and BP3828).
- H2O [inside] + ATP [inside] + D-Phenylalanine [inside] → ADP [inside] + D-Phenylalanine [outside] + Orthophosphate [inside]. 1.0 H2O (in) + 1.0 D-Phenylalanine (in) + 1.0 ATP (in) => 1.0 D-Phenylalanine (out) + 1.0 ADP (in) + 1.0 Orthophosphate (in), encoded by BP3829 and BP3830 and BP0558 and BP3828.
- H2O [inside] + ATP [inside] + D-Phenylalanine [outside] → ADP [inside] + D-Phenylalanine [inside] + Orthophosphate [inside]. 1.0 H2O (in) + 1.0 D-Phenylalanine (out) + 1.0 ATP (in) => 1.0 D-Phenylalanine (in) + 1.0 ADP (in) + 1.0 Orthophosphate (in), encoded by (BP1575 and BP1364 and BP1363) or (BP3829 and BP3830 and BP0558 and BP3828).
- H2O [inside] + ATP [inside] + D-erythro-3-Hydroxyaspartate [inside] → ADP [inside] + D-erythro-3-Hydroxyaspartate [outside] + Orthophosphate [inside]. 1.0 H2O (in) + 1.0 D-erythro-3-Hydroxyaspartate (in) + 1.0 ATP (in) => 1.0 ADP (in) + 1.0 Orthophosphate (in) + 1.0 D-erythro-3-Hydroxyaspartate (out), encoded by BP3829 and BP3830 and BP0558 and BP3828.
- H2O [inside] + ATP [inside] + D-erythro-3-Hydroxyaspartate [outside] → ADP [inside] + Orthophosphate [inside] + D-erythro-3-Hydroxyaspartate [inside]. 1.0 H2O (in) + 1.0 ATP (in) + 1.0 D-erythro-3-Hydroxyaspartate (out) => 1.0 D-erythro-3-Hydroxyaspartate (in) + 1.0 ADP (in) + 1.0 Orthophosphate (in), encoded by (BP1575 and BP1364 and BP1363) or (BP3829 and BP3830 and BP0558 and BP3828).
- H2O [inside] + threo-3-Hydroxy-D-aspartate [outside] + ATP [inside] → threo-3-Hydroxy-D-aspartate [inside] + ADP [inside] + Orthophosphate [inside]. 1.0 H2O (in) + 1.0 threo-3-Hydroxy-D-aspartate (out) + 1.0 ATP (in) => 1.0 threo-3-Hydroxy-D-aspartate (in) + 1.0 ADP (in) + 1.0 Orthophosphate (in), encoded by (BP1575 and BP1364 and BP1363) or (BP3829 and BP3830 and BP0558 and BP3828).
- H2O [inside] + threo-3-Hydroxy-D-aspartate [inside] + ATP [inside] → threo-3-Hydroxy-D-aspartate [outside] + ADP [inside] + Orthophosphate [inside]. 1.0 threo-3-Hydroxy-D-aspartate (in) + 1.0 H2O (in) + 1.0 ATP (in) => 1.0 threo-3-Hydroxy-D-aspartate (out) + 1.0 ADP (in) + 1.0 Orthophosphate (in), encoded by BP3829 and BP3830 and BP0558 and BP3828.
- H2O [inside] + ATP [inside] + D-Aspartate [inside] → ADP [inside] + D-Aspartate [outside] + Orthophosphate [inside]. 1.0 H2O (in) + 1.0 ATP (in) + 1.0 D-Aspartate (in) => 1.0 D-Aspartate (out) + 1.0 ADP (in) + 1.0 Orthophosphate (in), encoded by BP3829 and BP3830 and BP0558 and BP3828.
- H2O [inside] + ATP [inside] + D-Aspartate [outside] → ADP [inside] + D-Aspartate [inside] + Orthophosphate [inside]. 1.0 H2O (in) + 1.0 ATP (in) + 1.0 D-Aspartate (out) => 1.0 D-Aspartate (in) + 1.0 ADP (in) + 1.0 Orthophosphate (in), encoded by (BP1575 and BP1364 and BP1363) or (BP3829 and BP3830 and BP0558 and BP3828).
- H2O [inside] + 3-Sulfino-L-alanine [outside] + ATP [inside] → 3-Sulfino-L-alanine [inside] + ADP [inside] + Orthophosphate [inside]. 1.0 H2O (in) + 1.0 3-Sulfino-L-alanine (out) + 1.0 ATP (in) => 1.0 ADP (in) + 1.0 3-Sulfino-L-alanine (in) + 1.0 Orthophosphate (in), encoded by (BP1575 and BP1364 and BP1363) or (BP3829 and BP3830 and BP0558 and BP3828).
- H2O [inside] + 3-Sulfino-L-alanine [inside] + ATP [inside] → 3-Sulfino-L-alanine [outside] + ADP [inside] + Orthophosphate [inside]. 1.0 H2O (in) + 1.0 ATP (in) + 1.0 3-Sulfino-L-alanine (in) => 1.0 3-Sulfino-L-alanine (out) + 1.0 ADP (in) + 1.0 Orthophosphate (in), encoded by BP3829 and BP3830 and BP0558 and BP3828.
- Phenylacetic acid [outside] + H+ [outside] → Phenylacetic acid [inside] + H+ [inside]. 1.0 Phenylacetic acid (out) + 1.0 H+ (out) => 1.0 H+ (in) + 1.0 Phenylacetic acid (in), encoded by BP1704.
- Phenylacetic acid [inside] + H+ [outside] → H+ [inside] + Phenylacetic acid [outside]. 1.0 Phenylacetic acid (in) + 1.0 H+ (out) => 1.0 H+ (in) + 1.0 Phenylacetic acid (out), encoded by BP2742.
- H2O [inside] + ATP [inside] + Nalpha-Methylhistidine [outside] → ADP [inside] + Nalpha-Methylhistidine [inside] + Orthophosphate [inside]. 1.0 H2O (in) + 1.0 Nalpha-Methylhistidine (out) + 1.0 ATP (in) => 1.0 Nalpha-Methylhistidine (in) + 1.0 ADP (in) + 1.0 Orthophosphate (in), encoded by (BP1575 and BP1364 and BP1363) or (BP3829 and BP3830 and BP0558 and BP3828).
- H2O [inside] + ATP [inside] + Nalpha-Methylhistidine [inside] → ADP [inside] + Orthophosphate [inside] + Nalpha-Methylhistidine [outside]. 1.0 H2O (in) + 1.0 Nalpha-Methylhistidine (in) + 1.0 ATP (in) => 1.0 Nalpha-Methylhistidine (out) + 1.0 ADP (in) + 1.0 Orthophosphate (in), encoded by BP3829 and BP3830 and BP0558 and BP3828.
- H2O [inside] + ATP [inside] + (S)-2-Aminobutanoate [inside] → ADP [inside] + (S)-2-Aminobutanoate [outside] + Orthophosphate [inside]. 1.0 H2O (in) + 1.0 (S)-2-Aminobutanoate (in) + 1.0 ATP (in) => 1.0 (S)-2-Aminobutanoate (out) + 1.0 ADP (in) + 1.0 Orthophosphate (in), encoded by BP3829 and BP3830 and BP0558 and BP3828.
- H2O [inside] + ATP [inside] + (S)-2-Aminobutanoate [outside] → ADP [inside] + Orthophosphate [inside] + (S)-2-Aminobutanoate [inside]. 1.0 H2O (in) + 1.0 (S)-2-Aminobutanoate (out) + 1.0 ATP (in) => 1.0 (S)-2-Aminobutanoate (in) + 1.0 ADP (in) + 1.0 Orthophosphate (in), encoded by (BP1575 and BP1364 and BP1363) or (BP3829 and BP3830 and BP0558 and BP3828).
- H2O [inside] + ATP [inside] + N-Methyl-L-alanine [outside] → ADP [inside] + N-Methyl-L-alanine [inside] + Orthophosphate [inside]. 1.0 H2O (in) + 1.0 N-Methyl-L-alanine (out) + 1.0 ATP (in) => 1.0 ADP (in) + 1.0 Orthophosphate (in) + 1.0 N-Methyl-L-alanine (in), encoded by (BP1575 and BP1364 and BP1363) or (BP3829 and BP3830 and BP0558 and BP3828).
- H2O [inside] + ATP [inside] + N-Methyl-L-alanine [inside] → ADP [inside] + N-Methyl-L-alanine [outside] + Orthophosphate [inside]. 1.0 H2O (in) + 1.0 ATP (in) + 1.0 N-Methyl-L-alanine (in) => 1.0 N-Methyl-L-alanine (out) + 1.0 ADP (in) + 1.0 Orthophosphate (in), encoded by BP3829 and BP3830 and BP0558 and BP3828.
- H2O [inside] + D-Serine [outside] + ATP [inside] → D-Serine [inside] + ADP [inside] + Orthophosphate [inside]. 1.0 H2O (in) + 1.0 ATP (in) + 1.0 D-Serine (out) => 1.0 ADP (in) + 1.0 Orthophosphate (in) + 1.0 D-Serine (in), encoded by (BP1575 and BP1364 and BP1363) or (BP3829 and BP3830 and BP0558 and BP3828).
- H2O [inside] + D-Serine [inside] + ATP [inside] → D-Serine [outside] + ADP [inside] + Orthophosphate [inside]. 1.0 H2O (in) + 1.0 ATP (in) + 1.0 D-Serine (in) => 1.0 ADP (in) + 1.0 Orthophosphate (in) + 1.0 D-Serine (out), encoded by BP3829 and BP3830 and BP0558 and BP3828.
- H2O [inside] + ATP [inside] + O-Succinyl-L-homoserine [inside] → ADP [inside] + O-Succinyl-L-homoserine [outside] + Orthophosphate [inside]. 1.0 H2O (in) + 1.0 ATP (in) + 1.0 O-Succinyl-L-homoserine (in) => 1.0 ADP (in) + 1.0 Orthophosphate (in) + 1.0 O-Succinyl-L-homoserine (out), encoded by BP3829 and BP3830 and BP0558 and BP3828.
- H2O [inside] + ATP [inside] + O-Succinyl-L-homoserine [outside] → ADP [inside] + Orthophosphate [inside] + O-Succinyl-L-homoserine [inside]. 1.0 H2O (in) + 1.0 ATP (in) + 1.0 O-Succinyl-L-homoserine (out) => 1.0 ADP (in) + 1.0 Orthophosphate (in) + 1.0 O-Succinyl-L-homoserine (in), encoded by (BP1575 and BP1364 and BP1363) or (BP3829 and BP3830 and BP0558 and BP3828).
- H2O [inside] + ATP [inside] + L-4-Hydroxyglutamate semialdehyde [inside] → ADP [inside] + Orthophosphate [inside] + L-4-Hydroxyglutamate semialdehyde [outside]. 1.0 H2O (in) + 1.0 L-4-Hydroxyglutamate semialdehyde (in) + 1.0 ATP (in) => 1.0 L-4-Hydroxyglutamate semialdehyde (out) + 1.0 ADP (in) + 1.0 Orthophosphate (in), encoded by BP3829 and BP3830 and BP0558 and BP3828.
- H2O [inside] + ATP [inside] + L-4-Hydroxyglutamate semialdehyde [outside] → ADP [inside] + L-4-Hydroxyglutamate semialdehyde [inside] + Orthophosphate [inside]. 1.0 H2O (in) + 1.0 L-4-Hydroxyglutamate semialdehyde (out) + 1.0 ATP (in) => 1.0 L-4-Hydroxyglutamate semialdehyde (in) + 1.0 ADP (in) + 1.0 Orthophosphate (in), encoded by (BP1575 and BP1364 and BP1363) or (BP3829 and BP3830 and BP0558 and BP3828).
- H2O [inside] + ATP [inside] + L-Homocysteine [inside] → ADP [inside] + L-Homocysteine [outside] + Orthophosphate [inside]. 1.0 H2O (in) + 1.0 L-Homocysteine (in) + 1.0 ATP (in) => 1.0 L-Homocysteine (out) + 1.0 ADP (in) + 1.0 Orthophosphate (in), encoded by BP3829 and BP3830 and BP0558 and BP3828.
- H2O [inside] + ATP [inside] + L-Homocysteine [outside] → ADP [inside] + L-Homocysteine [inside] + Orthophosphate [inside]. 1.0 H2O (in) + 1.0 L-Homocysteine (out) + 1.0 ATP (in) => 1.0 L-Homocysteine (in) + 1.0 ADP (in) + 1.0 Orthophosphate (in), encoded by (BP1575 and BP1364 and BP1363) or (BP3829 and BP3830 and BP0558 and BP3828).
- (R)-Pantoate [inside] + H+ [outside] → H+ [inside] + (R)-Pantoate [outside]. 1.0 (R)-Pantoate (in) + 1.0 H+ (out) => 1.0 (R)-Pantoate (out) + 1.0 H+ (in), encoded by BP2742.
- (R)-Pantoate [outside] + H+ [outside] → H+ [inside] + (R)-Pantoate [inside]. 1.0 (R)-Pantoate (out) + 1.0 H+ (out) => 1.0 (R)-Pantoate (in) + 1.0 H+ (in), encoded by BP1704.
- Benzoate [outside] + H+ [outside] → H+ [inside] + Benzoate [inside]. 1.0 Benzoate (out) + 1.0 H+ (out) => 1.0 Benzoate (in) + 1.0 H+ (in), encoded by BP3469.
- H+ [outside] + Benzoate [inside] → H+ [inside] + Benzoate [outside]. 1.0 Benzoate (in) + 1.0 H+ (out) => 1.0 Benzoate (out) + 1.0 H+ (in), encoded by BP2742.
- Nitrate [outside] → Nitrate [inside]. 1.0 Nitrate (out) => 1.0 Nitrate (in), encoded by BP0367.
- Nitrate [inside] ⇌ Nitrate [outside]. 1.0 Nitrate (in) <=> 1.0 Nitrate (out), encoded by BP2499 or BP1803.
- Perillic acid [inside] + H+ [outside] → H+ [inside] + Perillic acid [outside]. 1.0 Perillic acid (in) + 1.0 H+ (out) => 1.0 H+ (in) + 1.0 Perillic acid (out), encoded by BP2742.
- Perillic acid [outside] + H+ [outside] → H+ [inside] + Perillic acid [inside]. 1.0 Perillic acid (out) + 1.0 H+ (out) => 1.0 H+ (in) + 1.0 Perillic acid (in), encoded by BP1704.
- H2O [inside] + D-Alanine [inside] + ATP [inside] → ADP [inside] + Orthophosphate [inside] + D-Alanine [outside]. 1.0 D-Alanine (in) + 1.0 H2O (in) + 1.0 ATP (in) => 1.0 D-Alanine (out) + 1.0 ADP (in) + 1.0 Orthophosphate (in), encoded by BP3829 and BP3830 and BP0558 and BP3828.
- H2O [inside] + ATP [inside] + D-Alanine [outside] → D-Alanine [inside] + ADP [inside] + Orthophosphate [inside]. 1.0 H2O (in) + 1.0 D-Alanine (out) + 1.0 ATP (in) => 1.0 D-Alanine (in) + 1.0 ADP (in) + 1.0 Orthophosphate (in), encoded by (BP1575 and BP1364 and BP1363) or (BP3829 and BP3830 and BP0558 and BP3828).
- H2O [inside] + ATP [inside] + L-Citrulline [outside] → ADP [inside] + L-Citrulline [inside] + Orthophosphate [inside]. 1.0 H2O (in) + 1.0 ATP (in) + 1.0 L-Citrulline (out) => 1.0 ADP (in) + 1.0 Orthophosphate (in) + 1.0 L-Citrulline (in), encoded by (BP1575 and BP1364 and BP1363) or (BP3829 and BP3830 and BP0558 and BP3828).
- H2O [inside] + ATP [inside] + L-Citrulline [inside] → ADP [inside] + L-Citrulline [outside] + Orthophosphate [inside]. 1.0 H2O (in) + 1.0 ATP (in) + 1.0 L-Citrulline (in) => 1.0 ADP (in) + 1.0 L-Citrulline (out) + 1.0 Orthophosphate (in), encoded by BP3829 and BP3830 and BP0558 and BP3828.
- Selenate [inside] ⇌ Selenate [outside]. 1.0 Selenate (in) <=> 1.0 Selenate (out), encoded by BP2499 or BP1803.
- Selenate [outside] → Selenate [inside]. 1.0 Selenate (out) => 1.0 Selenate (in), encoded by BP0367.
- H2O [inside] + LL-2,6-Diaminoheptanedioate [inside] + ATP [inside] → ADP [inside] + Orthophosphate [inside] + LL-2,6-Diaminoheptanedioate [outside]. 1.0 H2O (in) + 1.0 ATP (in) + 1.0 LL-2,6-Diaminoheptanedioate (in) => 1.0 LL-2,6-Diaminoheptanedioate (out) + 1.0 ADP (in) + 1.0 Orthophosphate (in), encoded by BP3829 and BP3830 and BP0558 and BP3828.
- H2O [inside] + ATP [inside] + LL-2,6-Diaminoheptanedioate [outside] → LL-2,6-Diaminoheptanedioate [inside] + ADP [inside] + Orthophosphate [inside]. 1.0 H2O (in) + 1.0 ATP (in) + 1.0 LL-2,6-Diaminoheptanedioate (out) => 1.0 LL-2,6-Diaminoheptanedioate (in) + 1.0 ADP (in) + 1.0 Orthophosphate (in), encoded by (BP1575 and BP1364 and BP1363) or (BP3829 and BP3830 and BP0558 and BP3828).
- H+ [outside] + 4-Trimethylammoniobutanoate [inside] → H+ [inside] + 4-Trimethylammoniobutanoate [outside]. 1.0 4-Trimethylammoniobutanoate (in) + 1.0 H+ (out) => 1.0 4-Trimethylammoniobutanoate (out) + 1.0 H+ (in), encoded by BP2742.
- H+ [outside] + 4-Trimethylammoniobutanoate [outside] → H+ [inside] + 4-Trimethylammoniobutanoate [inside]. 1.0 4-Trimethylammoniobutanoate (out) + 1.0 H+ (out) => 1.0 4-Trimethylammoniobutanoate (in) + 1.0 H+ (in), encoded by BP1704.
- H2O [inside] + ATP [inside] + L-Allothreonine [outside] → ADP [inside] + Orthophosphate [inside] + L-Allothreonine [inside]. 1.0 H2O (in) + 1.0 L-Allothreonine (out) + 1.0 ATP (in) => 1.0 L-Allothreonine (in) + 1.0 ADP (in) + 1.0 Orthophosphate (in), encoded by (BP1575 and BP1364 and BP1363) or (BP3829 and BP3830 and BP0558 and BP3828).
- H2O [inside] + ATP [inside] + L-Allothreonine [inside] → ADP [inside] + Orthophosphate [inside] + L-Allothreonine [outside]. 1.0 H2O (in) + 1.0 L-Allothreonine (in) + 1.0 ATP (in) => 1.0 L-Allothreonine (out) + 1.0 ADP (in) + 1.0 Orthophosphate (in), encoded by BP3829 and BP3830 and BP0558 and BP3828.
- Nitrite [inside] ⇌ Nitrite [outside]. 1.0 Nitrite (in) <=> 1.0 Nitrite (out), encoded by BP2499 or BP1803.
- Nitrite [outside] → Nitrite [inside]. 1.0 Nitrite (out) => 1.0 Nitrite (in), encoded by BP0367.
- H+ [outside] + L-Carnitine [outside] → L-Carnitine [inside] + H+ [inside]. 1.0 L-Carnitine (out) + 1.0 H+ (out) => 1.0 L-Carnitine (in) + 1.0 H+ (in), encoded by BP1704.
- L-Carnitine [inside] + H+ [outside] → H+ [inside] + L-Carnitine [outside]. 1.0 L-Carnitine (in) + 1.0 H+ (out) => 1.0 H+ (in) + 1.0 L-Carnitine (out), encoded by BP2742.